AGORA2 Campylobacter jejuni subsp jejuni D2600: Pyruvate metabolism
Organism: Campylobacter jejuni subsp jejuni D2600
14 reactions and 19 genes.

1. aldehyde dehydrogenase (aminoacetaldehyde, nad[c]) (AACGLYDH), EC 1.2.1.3
   Aminoacetaldehyde + Water + Nicotinamide adenine dinucleotide ⇌ Glycine + 2 proton + Nicotinamide adenine dinucleotide - reduced  (cytosol)
   Genes: WP_002868188.1 or WP_002868187.1
   MetaNetX MNXR27865

2. Acetyl-CoA:carbon-dioxide ligase (ADP-forming) (ACCOACL), EC 6.4.1.2
   Acetyl-CoA + Carboxybiotin-carboxyl-carrier protein → Holocarboxylase (biotin covalent bound to Lys residue of apoC) + Malonyl-CoA  (cytosol)
   Genes: KY3_RS05835 and KY3_RS03490
   MetaNetX MNXR48676

3. acetate kinase (ACKr), EC 2.7.2.1
   Acetate + ATP ⇌ Acetyl phosphate + ADP  (cytosol)
   Genes: KY3_RS03235 or WP_002852136.1
   MetaNetX MNXR390

4. phosphotransacetylase (PTAr), EC 2.3.1.8
   Acetyl-CoA + hydrogenphosphate ⇌ Acetyl phosphate + Coenzyme A  (cytosol)
   Genes: KY3_RS03230 or WP_002858635.1
   MetaNetX MNXR4502

5. (R)-Acetoin racemase (ACTNR)
   (R)-Acetoin ⇌ (S)-Acetoin  (cytosol)
   Genes: WP_002858571.1 or KY3_RS05860

6. alcohol dehydrogenase (glycerol) (ALCD19), EC 1.1.1.1
   D-Glyceraldehyde + proton + Nicotinamide adenine dinucleotide - reduced ⇌ Glycerol + Nicotinamide adenine dinucleotide  (cytosol)
   Genes: WP_002864264.1 or KY3_RS03710
   MetaNetX MNXR68334

7. Lactaldehyde Dehydrogenase (LCADi), EC 1.2.1.22
   Water + (S)-lactaldehyde + Nicotinamide adenine dinucleotide → 2 proton + L-lactate + Nicotinamide adenine dinucleotide - reduced  (cytosol)
   Genes: KY3_RS06070 or KY3_RS08570
   Rhea 14280; KEGG R01446; MetaNetX MNXR101018

8. L-Lactate dehydrogenase, irreversible (L_LACD)
   2 Ferricytochrome c + L-lactate → 2 Ferrocytochrome C + 2 proton + Pyruvate  (cytosol)
   Genes: KY3_RS01285 or WP_002868587.1

9. 2-aceto-2-hydroxybutanoate synthase (ACHBS), EC 2.2.1.6
   2-Oxobutanoate + proton + Pyruvate → (S)-2-Aceto-2-hydroxybutanoate + Carbon dioxide  (cytosol)
   Genes: WP_002852093.1
   MetaNetX MNXR76182

10. D-Lactate Dehydrogenase (LDH_D), EC 1.1.1.28
   D-lactate + Nicotinamide adenine dinucleotide ⇌ proton + Nicotinamide adenine dinucleotide - reduced + Pyruvate  (cytosol)
   Rhea 16372; KEGG R00704; MetaNetX MNXR101037

11. Pyruvate-flavodoxin oxidoreductase (EC 1.2.7.-) (POR4), EC 1.2.7.1
   Acetyl-CoA + Carbon dioxide + Reduced ferredoxin ⇌ Coenzyme A + Oxidized ferredoxin + proton + Pyruvate  (cytosol)
   Genes: KY3_RS05385
   MetaNetX MNXR84837

12. L-Lactate dehydrogenase (ubiquinone) (L_LACD2), EC 1.1.2.3
   L-lactate + Ubiquinone-8 → Pyruvate + Ubiquinol-8  (cytosol)
   Genes: KY3_RS01285 or WP_002868587.1
   MetaNetX MNXR55668

13. L-Lactate dehydrogenase (menaquinone) (L_LACD3), EC 1.1.2.3
   L-lactate + Menaquinone 8 → Menaquinol 8 + Pyruvate  (cytosol)
   Genes: KY3_RS01285 or WP_002868587.1
   MetaNetX MNXR69304

14. Malic Enzyme (NADP) (ME2), EC 1.1.1.40
   L-malate + Nicotinamide adenine dinucleotide phosphate → Carbon dioxide + Nicotinamide adenine dinucleotide phosphate - reduced + Pyruvate  (cytosol)
   Genes: KY3_RS01885
   Rhea 18256; KEGG R00216; MetaNetX MNXR101443